SRR9275130.asm1 (Gibbons-Lab/2021_microbiome_course_data): Fatty Acid Metabolism
Organism: an organism or community that the file does not name
32 reactions and 11 genes.
The model file names no subsystems; reactions are grouped by the subsystem or pathway that their identifiers have in BiGG, VMH, KEGG or MetaCyc, so a group may be only a fragment of its pathway.

1. Linoleoyl-CoA hydrolase (18:2(9Z,12Z)) (FACOAE1829Z12Z), EC 3.1.2.2
   H2O + Linoleic coenzyme A => Coenzyme A + H+ + Linoleic acid (all cis C18:2) n-6  (cytosol)
   Rhea 40143, 40144; KEGG R08177; MetaNetX MNXR99136

2. Fatty acid  CoA ligase  tetradecenoate (FACOAL141), EC 6.2.1.3
   ATP + Coenzyme A + Tetradecenoate (n-C14:1) => AMP + Diphosphate + Tetradecenoyl-CoA (n-C14:1CoA)  (cytosol)
   Genes: k141_168_26 or k141_184_30 or k141_199_113 or k141_262_110 or k141_284_8
   MetaNetX MNXR99148

3. Fatty acid  CoA ligase  hexanoate (FACOAL60i)
   ATP + Coenzyme A + Hexanoate (n-C6:0) => AMP + Hexanoyl-CoA (n-C6:0CoA) + Diphosphate  (cytosol)
   Genes: k141_184_30

4. Fatty acid  CoA ligase  heptanoate transport via vectoral Co A coupling (FACOAL70t2pp)
   ATP [cytosol] + Coenzyme A [cytosol] + H+ [periplasm] + Heptanoate [periplasm] => AMP [cytosol] + H+ [cytosol] + Heptanoyl-COA [cytosol] + Diphosphate [cytosol]
   Genes: k141_183_22 or k141_184_30

5. Acyl CoA dehydrogenase  heptanoyl CoA (ACOAD10f)
   Flavin adenine dinucleotide oxidized + Heptanoyl-COA + 2 H+ <=> Flavin adenine dinucleotide reduced + Hep 2 enoyl CoA  (cytosol)

6. Fatty acid CoA thioesterase  heptanoate (FACOAE70)
   H2O + Heptanoyl-COA => Coenzyme A + H+ + Heptanoate  (cytosol)

7. Acyl-CoA synthetase (7:0) (FACOAL_70_c)
   ATP + Coenzyme A + Heptanoate => AMP + Heptanoyl-COA + Diphosphate  (cytosol)
   Genes: k141_184_30 or k141_262_110

8. Fatty acid  CoA ligase  Phenyl pentanoate transport via vectoral Co A coupling (FACOALP50t2pp)
   ATP [cytosol] + Coenzyme A [cytosol] + H+ [periplasm] + 5 phenylvaleric acid [periplasm] => AMP [cytosol] + H+ [cytosol] + Diphosphate [cytosol] + Phenyl Pentanoyl CoA Phe C50CoA [cytosol]
   Genes: k141_183_22 or k141_184_30

9. Acyl CoA dehydrogenase  Phenylpentanoyl CoA (ACOAD17f)
   Flavin adenine dinucleotide oxidized + Phenyl Pentanoyl CoA Phe C50CoA + 2 H+ <=> Flavin adenine dinucleotide reduced + Phenyl pent 2 enoyl CoA  (cytosol)

10. Fatty acid  CoA ligase  Phenyl hexanoate transport via vectoral Co A coupling (FACOALP60t2pp)
   ATP [cytosol] + Coenzyme A [cytosol] + H+ [periplasm] + 6 Phenylhexanoic acid [periplasm] => AMP [cytosol] + H+ [cytosol] + Phenyl Hexanoyl CoA Phe C160CoA [cytosol] + Diphosphate [cytosol]
   Genes: k141_183_22 or k141_184_30

11. Acyl CoA dehydrogenase  Phenylhexanoyl CoA (ACOAD16f)
   Flavin adenine dinucleotide oxidized + Phenyl Hexanoyl CoA Phe C160CoA + 2 H+ <=> Flavin adenine dinucleotide reduced + Phenyl hexa 2 enoyl CoA  (cytosol)

12. Fatty acid  CoA ligase  Phenyl heptanoate transport via vectoral Co A coupling (FACOALP70t2pp)
   ATP [cytosol] + Coenzyme A [cytosol] + H+ [periplasm] + 7 Phenylheptanoic acid [periplasm] => AMP [cytosol] + H+ [cytosol] + Phenyl Heptanoyl CoA Phe C70CoA [cytosol] + Diphosphate [cytosol]
   Genes: k141_183_22 or k141_184_30

13. Acyl CoA dehydrogenase  Phenylheptanoyl CoA (ACOAD15f)
   Flavin adenine dinucleotide oxidized + Phenyl Heptanoyl CoA Phe C70CoA + 2 H+ <=> Flavin adenine dinucleotide reduced + Phenyl hepta 2 enoyl CoA  (cytosol)

14. Fatty acid  CoA ligase  Phenyl octanoate transport via vectoral Co A coupling (FACOALP80t2pp)
   ATP [cytosol] + Coenzyme A [cytosol] + H+ [periplasm] + 8 Phenyloctanoic acid [periplasm] => AMP [cytosol] + H+ [cytosol] + Phenyl Octanoyl CoA Phe C80CoA [cytosol] + Diphosphate [cytosol]
   Genes: k141_183_22 or k141_184_30

15. Acyl CoA dehydrogenase  Phenyloctanoyl CoA (ACOAD14f)
   Flavin adenine dinucleotide oxidized + Phenyl Octanoyl CoA Phe C80CoA + 2 H+ <=> Flavin adenine dinucleotide reduced + Phenyl octa 2 enoyl CoA  (cytosol)

16. Palmitoyl Coenzyme A Hydrolase (HMR_0260)
   H2O + Vaccenyl coenzyme A => Coenzyme A + H+ + Vaccenic acid  (cytosol)

17. Malonyl-CoA Decarboxylase cytoplasmic (MCD), EC 4.1.1.9
   H+ + Malonyl CoA => Acetyl-CoA + CO2  (cytosol)
   Genes: k141_102_29 and k141_102_30 and k141_324_9
   Rhea 18781, 18782; KEGG R00233; MetaNetX MNXR101412

18. Fatty acid synthase  n C80   lumped reaction (FAS80_L), EC 2.3.1.85
   Acetyl-CoA + 8 H+ + 3 Malonyl CoA + 6 Nicotinamide adenine dinucleotide phosphate - reduced => 3 CO2 + 4 Coenzyme A + 2 H2O + 6 Nicotinamide adenine dinucleotide phosphate + Octanoate (n-C8:0)  (cytosol)
   Genes: k141_190_56
   MetaNetX MNXR99416

19. Fatty acid synthase  n C100 (FAS100), EC 2.3.1.85
   3 H+ + Malonyl CoA + 2 Nicotinamide adenine dinucleotide phosphate - reduced + Octanoate (n-C8:0) => CO2 + Coenzyme A + Decanoate (n-C10:0) + H2O + 2 Nicotinamide adenine dinucleotide phosphate  (cytosol)
   Genes: k141_190_56
   MetaNetX MNXR99382

20. Fatty acid synthase  n C120 (FAS120), EC 2.3.1.85
   Decanoate (n-C10:0) + 3 H+ + Malonyl CoA + 2 Nicotinamide adenine dinucleotide phosphate - reduced => CO2 + Coenzyme A + Dodecanoate (n-C12:0) + H2O + 2 Nicotinamide adenine dinucleotide phosphate  (cytosol)
   Genes: k141_190_56
   MetaNetX MNXR99386

21. Fatty acid synthase  n C140 (FAS140), EC 2.3.1.85
   Dodecanoate (n-C12:0) + 3 H+ + Malonyl CoA + 2 Nicotinamide adenine dinucleotide phosphate - reduced => CO2 + Coenzyme A + H2O + 2 Nicotinamide adenine dinucleotide phosphate + Tetradecanoate (n-C14:0)  (cytosol)
   Genes: k141_190_56 or k141_39_3
   MetaNetX MNXR99390

22. Fatty acid synthase  n C160 (FAS160), EC 2.3.1.85
   3 H+ + Malonyl CoA + 2 Nicotinamide adenine dinucleotide phosphate - reduced + Tetradecanoate (n-C14:0) => CO2 + Coenzyme A + H2O + Hexadecanoate (n-C16:0) + 2 Nicotinamide adenine dinucleotide phosphate  (cytosol)
   Genes: k141_190_56
   MetaNetX MNXR99396

23. Fatty acid synthase  n C180 (FAS180), EC 2.3.1.85
   3 H+ + Hexadecanoate (n-C16:0) + Malonyl CoA + 2 Nicotinamide adenine dinucleotide phosphate - reduced => CO2 + Coenzyme A + H2O + 2 Nicotinamide adenine dinucleotide phosphate + Octadecanoate (n-C18:0)  (cytosol)
   Genes: k141_190_56
   MetaNetX MNXR99402

24. Fatty acid oxidation (octadecanoate) (FAO3)
   ATP + 9 Coenzyme A + 8 Flavin adenine dinucleotide oxidized + 8 H2O + 8 Nicotinamide adenine dinucleotide + Octadecanoate (n-C18:0) => 9 Acetyl-CoA + AMP + 8 Flavin adenine dinucleotide reduced + 8 H+ + 8 Nicotinamide adenine dinucleotide - reduced + Diphosphate  (cytosol)
   MetaNetX MNXR99259

25. Fatty acid synthase  n C181 (FAS181)
   4 H+ + Hexadecanoate (n-C16:0) + Malonyl CoA + 3 Nicotinamide adenine dinucleotide phosphate - reduced + O2 => CO2 + Coenzyme A + 3 H2O + 3 Nicotinamide adenine dinucleotide phosphate + Octadecenoate (n-C18:1)  (cytosol)
   Genes: k141_190_56
   MetaNetX MNXR99406

26. Fatty acid synthase  n C161 (FAS161)
   4 H+ + Malonyl CoA + 3 Nicotinamide adenine dinucleotide phosphate - reduced + O2 + Tetradecanoate (n-C14:0) => CO2 + Coenzyme A + 3 H2O + Hexadecenoate (n-C16:1) + 3 Nicotinamide adenine dinucleotide phosphate  (cytosol)
   Genes: k141_190_56
   MetaNetX MNXR99400

27. FAO11
   ATP + 8 Coenzyme A + 6 Flavin adenine dinucleotide oxidized + 7 H2O + Hexadecenoate (n-C16:1) + 7 Nicotinamide adenine dinucleotide => 8 Acetyl-CoA + AMP + 6 Flavin adenine dinucleotide reduced + 7 H+ + 7 Nicotinamide adenine dinucleotide - reduced + Diphosphate  (cytosol)
   MetaNetX MNXR99247

28. Long-Chain-Fatty-Acid Coenzyme A Ligase (HMR_0188)
   ATP + Coenzyme A + Dodecanoate (n-C12:0) => AMP + Dodecanoyl-CoA (n-C12:0CoA) + Diphosphate  (cytosol)
   Genes: k141_184_30 or k141_199_113 or k141_262_110 or k141_284_8

29. Fatty acid CoA thioesterase  pentanoate (FACOAE50)
   H2O + Pentanoyl-CoA => Coenzyme A + H+ + Pentanoate  (cytosol)

30. Fatty acid  CoA ligase  pentanoate (FACOAL50i)
   ATP + Coenzyme A + Pentanoate => AMP + Diphosphate + Pentanoyl-CoA  (cytosol)
   Genes: k141_184_30

31. Fatty acid CoA thioesterase  nonanoate (FACOAE90)
   H2O + Nonanoyl CoA => Coenzyme A + H+ + Nonanoate  (cytosol)

32. Fatty acid  CoA ligase  nonanoic acid (FACOAL90i)
   ATP + Coenzyme A + Nonanoate => AMP + Nonanoyl CoA + Diphosphate  (cytosol)
   Genes: k141_184_30

Genes: k141_168_26, k141_184_30, k141_199_113, k141_262_110, k141_284_8, k141_183_22, k141_190_56, k141_39_3, k141_102_29, k141_102_30, k141_324_9